One subsystem of Path2Models BMID000000140512, a genome-scale metabolic model of Natrialba magadii (strain ATCC 43099 / DSM 3394 / NCIMB 2190 / MS3): 10 reactions and 15 genes.
The model assigns no subsystems; reactions are grouped by the KEGG pathway of their KEGG reaction, so a group may be only a fragment of its pathway. Arrows are two-way because the pipeline did not curate directions.

- H(+) + propionyl-CoA(4-) + FAD <=> H(+) + FADH2 + acryloyl-CoA(4-) in the intracellular. Propanoyl-CoA:(acceptor) 2,3-oxidoreductase (EC 1.3.8.7, 1.3.99.3), encoded by NMAG_RS10155 [Nmag_2124] or NMAG_RS16485 [Nmag_3408]. KEGG R00924.
- H(+) + 5'-S-methyl-5'-thioadenosine + spermine(4+) <=> spermidine(3+) + S-adenosylmethioninaminium in the intracellular. S-adenosylmethioninamine:spermidine 3-aminopropyltransferase (EC 2.5.1.16, 2.5.1.22), encoded by MetaCyc_GJAP_857_MONOMER. KEGG R02869.
- H2O + 5,6-dihydrouracil <=> H(+) + N-carbamoyl-beta-alaninate in the intracellular. 5,6-Dihydrouracil amidohydrolase (EC 3.5.2.2), encoded by NMAG_RS19215 [Nmag_3987]. KEGG R02269.
- H2O + 4-ammoniobutanal + NAD(+) <=> 2 H(+) + NADH(2-) + 4-aminobutanoate in the intracellular. 4-aminobutanal:NAD+ 1-oxidoreductase (EC 1.2.1.-, 1.2.1.19, 1.2.1.3), encoded by NMAG_RS11175 [Nmag_2331] or NMAG_RS14080 [Nmag_2918] or NMAG_RS18500 [Nmag_3838] or NMAG_RS19510 [Nmag_4055]. KEGG R02549.
- CoA + 3-oxopropanoate + NAD(+) <=> NADH(2-) + CO(2) + acetyl-CoA(4-) in the intracellular. 3-Oxopropanoate:NAD+ oxidoreductase (decarboxylating, CoA-acetylating) (EC 1.2.1.-, 1.2.1.18, 1.2.1.27), encoded by NMAG_RS18080 [Nmag_3750] or MetaCyc_GJAP_3806_MONOMER. KEGG R00705.
- CO(2) + acetyl-CoA(4-) + NADPH <=> CoA + 3-oxopropanoate + NADP(+) in the intracellular. 3-Oxopropanoate:NADP+ oxidoreductase (decarboxylating, CoA-acetylating) (EC 1.2.1.-, 1.2.1.18), encoded by NMAG_RS18080 [Nmag_3750]. KEGG R00706.
- 3-oxopropanoate + L-glutamate <=> beta-alanine zwitterion + 2-oxoglutarate in the intracellular. beta-alanine:2-oxoglutarate aminotransferase (EC 2.6.1.19, 2.6.1.55), encoded by NMAG_RS12125 [Nmag_2523] or NMAG_RS18085 [Nmag_3751] or NMAG_RS03845 [Nmag_0810] or NMAG_RS18200 [Nmag_3776]. KEGG R00908.
- H2O + 3-ammoniopropanal + NAD(+) <=> 2 H(+) + NADH(2-) + beta-alanine zwitterion in the intracellular. 3-aminopropanal:NAD+ oxidoreductase (EC 1.2.1.-, 1.2.1.19, 1.2.1.3, 1.2.1.5, 1.2.1.8), encoded by NMAG_RS11175 [Nmag_2331] or NMAG_RS14080 [Nmag_2918] or NMAG_RS18500 [Nmag_3838] or NMAG_RS19510 [Nmag_4055]. KEGG R00904.
- 3-oxopropanoate + L-alanine zwitterion <=> beta-alanine zwitterion + pyruvate in the intracellular. L-Alanine:3-oxopropanoate aminotransferase (EC 2.6.1.18), encoded by NMAG_RS03845 [Nmag_0810] or NMAG_RS12125 [Nmag_2523] or NMAG_RS18085 [Nmag_3751] or NMAG_RS18200 [Nmag_3776]. KEGG R00907.
- H(+) + NADH(2-) + uracil <=> 5,6-dihydrouracil + NAD(+) in the intracellular. 5,6-Dihydrouracil:NAD+ oxidoreductase (EC 1.3.1.1), encoded by MetaCyc_GJAP_627_MONOMER. KEGG R00977.

Subsystem: beta-Alanine metabolism